One subsystem of filtered-Reactions.tbl (DriesClose/Validation-PaRMMoSaHN), a genome-scale metabolic model of an organism or community that the file does not name: 4 reactions and 4 genes.

- NH3 + ATP + Deamido-NAD => PPi + 2 H+ + NAD + AMP in the cytosol. deamido-NAD+:ammonia ligase (AMP-forming) (EC 6.3.5.1), encoded by EGBHEG_18740.
- H2O + ATP + L-Glutamine + Deamido-NAD => PPi + 2 H+ + NAD + L-Glutamate + AMP in the cytosol. Deamido-NAD+:L-glutamine amido-ligase (AMP-forming) (EC 6.3.5.1), encoded by EGBHEG_18740.
- Iminoaspartate + Glycerone-phosphate => 2 H2O + Phosphate + Quinolinate in the cytosol. glycerone phosphate:iminosuccinate alkyltransferase (cyclizing) (EC 2.5.1.72), encoded by EGBHEG_17085.
- H+ + PRPP + Quinolinate => PPi + CO2 + Nicotinate ribonucleotide in the cytosol. Nicotinate-nucleotide:pyrophosphate phosphoribosyltransferase (carboxylating) (EC 2.4.2.19), encoded by EGBHEG_17090 or EGBHEG_17095.

Subsystem: NAD de novo biosynthesis III